C5-Branched dibasic acid metabolism in Listeria monocytogenes SLCC2755
Subsystem of Path2Models BMID000000142783, a genome-scale metabolic model of Listeria monocytogenes SLCC2755. It holds 5 reactions and 7 genes.
The model assigns no subsystems; reactions are grouped by the KEGG pathway of their KEGG reaction, so a group may be only a fragment of its pathway. Arrows are two-way because the pipeline did not curate directions.

reaction | equation | compartment | EC | gene rule | PMID
MNXR15483_i: R03898 | H2O + citraconate(2-) ⇌ D-erythro-3-methylmalate(2-) | intracellular | 4.2.1.35 | LMOSLCC2755_2042 or LMOSLCC2755_2043 | -
MNXR14719_i: (2R,3S)-3-methylmalate:NAD+ oxidoreductase | NADH(2-) + CO(2) + 2-oxobutanoate ⇌ D-erythro-3-methylmalate(2-) + NAD(+) | intracellular | 1.1.1.85, 1.1.1.n5 | LMOSLCC2755_2041 | -
MNXR7636_i: (R)-2-Methylmalate hydro-lyase | H2O + citraconate(2-) ⇌ D-citramalate(2-) | intracellular | 4.2.1.35 | LMOSLCC2755_2042 or LMOSLCC2755_2043 | -
MNXR392_i: pyruvate:pyruvate acetaldehydetransferase (decarboxylating) | H(+) + 2 pyruvate ⇌ CO(2) + 2-acetyllactate | intracellular | 2.2.1.6, 4.1.3.18 | LMOSLCC2755_2037 or LMOSLCC2755_2038 or LMOSLCC2755_2059 | -
MNXR391_i: 2-Acetolactate carboxy-lyase | H(+) + 2-acetyllactate ⇌ CO(2) + (R)-acetoin | intracellular | 4.1.1.5 | LMOSLCC2755_2045 | -

Genes: LMOSLCC2755_2042, LMOSLCC2755_2043, LMOSLCC2755_2041, LMOSLCC2755_2037, LMOSLCC2755_2038, LMOSLCC2755_2059, LMOSLCC2755_2045